D-Glutamine and D-glutamate metabolism in Listeria monocytogenes serotype 1/2a (strain 10403S)
Subsystem of Path2Models BMID000000142411, a genome-scale metabolic model of Listeria monocytogenes serotype 1/2a (strain 10403S). It holds 6 reactions and 8 genes.
The model assigns no subsystems; reactions are grouped by the KEGG pathway of their KEGG reaction, so a group may be only a fragment of its pathway. Arrows are two-way because the pipeline did not curate directions.

1. UDP-N-acetylmuramoyl-L-alanine:D-glutamate ligase(ADP-forming), EC 6.3.2.9
   H(+) + ADP + phosphate + UDP-N-acetylmuramoyl-L-alanyl-D-glutamate(4-) <-> UDP-N-acetylmuramoyl-L-alaninate(3-) + ATP + D-glutamate  (intracellular)
   Genes: LMRG_01185

2. glutamate racemase, EC 5.1.1.3
   L-glutamate <-> D-glutamate  (intracellular)
   Genes: LMRG_00683

3. UDP-N-acetylmuramate:L-alanine ligase (ADP-forming), EC 6.3.2.8
   H(+) + UDP-N-acetylmuramoyl-L-alaninate(3-) + ADP + phosphate <-> ATP + L-alanine zwitterion + UDP-N-acetyl-alpha-D-muramate  (intracellular)
   Genes: LMRG_01361

4. L-Glutamine amidohydrolase, EC 1.4.1.13, 1.4.7.1, 3.5.1.2, 3.5.1.38, 4.3.3.6, 6.3.5.4, 6.3.5.5
   H2O + L-glutamine zwitterion <-> NH4(+) + L-glutamate  (intracellular)
   Genes: LMRG_00749

5. L-Glutamate:NADP+ oxidoreductase (deaminating), EC 1.4.1.13, 1.4.1.2, 1.4.1.3, 1.4.1.4
   H2O + NADP(+) + L-glutamate <-> H(+) + NH4(+) + 2-oxoglutarate + NADPH  (intracellular)
   Genes: LMRG_00242 or LMRG_01044 or LMRG_02537 or LMRG_02538

6. L-glutamate:NAD+ oxidoreductase (deaminating), EC 1.4.1.2, 1.4.1.3, 1.4.1.4
   H2O + NAD(+) + L-glutamate <-> H(+) + NADH(2-) + NH4(+) + 2-oxoglutarate  (intracellular)
   Genes: LMRG_00242 or LMRG_01044 or LMRG_02537 or LMRG_02538

Genes: LMRG_00242, LMRG_01044, LMRG_02537, LMRG_02538, LMRG_01361, LMRG_01185, LMRG_00683, LMRG_00749